One subsystem of AGORA2 Salmonella enterica subsp enterica serovar Agona str 19 F 03, a genome-scale metabolic model of Salmonella enterica subsp enterica serovar Agona str 19 F 03, version 2.01: 15 reactions and 18 genes.

- D-ribulose 5-phosphate(2-) → 3,4-dihydroxy-2-butanone 4-phosphate + Formate + proton in the cytosol. 3,4-Dihydroxy-2-butanone-4-phosphate synthase (EC 4.1.99.12), encoded by 1265668.3.4135_6.peg.
- 4-(1-D-Ribitylamino)-5-aminouracil + 3,4-dihydroxy-2-butanone 4-phosphate → 6,7-Dimethyl-8-(1-D-ribityl)lumazine + 2 Water + hydrogenphosphate in the cytosol. riboflavin synthase (EC 2.5.1.9), encoded by 1265668.3.2009_8.peg.
- 2 6,7-Dimethyl-8-(1-D-ribityl)lumazine → 4-(1-D-Ribitylamino)-5-aminouracil + Riboflavin in the cytosol. riboflavin synthase (EC 2.5.1.9), encoded by 1265668.3.338_10.peg.
- CTP + Riboflavin ⇌ CDP + FMN + proton in the cytosol. CTP:riboflavin 5-phosphotransferase, encoded by WP_000706466.1.
- FMN + Water → hydrogenphosphate + Riboflavin in the cytosol. Acid Phosphatase (FMN) (EC 3.1.3.2), encoded by WP_000985574.1 or WP_000217910.1.
- ATP + Riboflavin → ADP + FMN + proton in the cytosol. Riboflavin Kinase (EC 2.7.1.26), encoded by 1265668.3.3776_19_17.peg.
- ATP + FMN + proton → Flavin adenine dinucleotide oxidized + Diphosphate in the cytosol. FMN Adenylyltransferase (EC 2.7.7.2), encoded by 1265668.3.3776_19_17.peg.
- 2,5-Diamino-6-(ribosylamino)-4-(3H)-pyrimidinone 5-phosphate + Water + proton → 5-Amino-6-(5-phosphoribosylamino)uracil + Ammonium in the cytosol. diaminohydroxyphosphoribosylaminopryrimidine deaminase (25drapp) (EC 3.5.4.26), encoded by 1265668.3.2010_2_5.peg.
- 5-Amino-6-(5-phosphoribosylamino)uracil + proton + Nicotinamide adenine dinucleotide phosphate - reduced → 5-Amino-6-(5-phosphoribitylamino)uracil + Nicotinamide adenine dinucleotide phosphate in the cytosol. 5-amino-6-(5-phosphoribosylamino)uracil reductase (EC 1.1.1.193), encoded by 1265668.3.2010_2_5.peg.
- 5-Amino-6-(5-phosphoribitylamino)uracil + Water → 4-(1-D-Ribitylamino)-5-aminouracil + hydrogenphosphate in the cytosol. pyrimidine phosphatase (EC 3.1.3.-), encoded by WP_000830109.1.
- 4 Fe2+ + 4 proton + O2 → 4 Fe3+ + 2 Water in the cytosol. Ferroxidase (EC 1.16.3.1), encoded by SA19_RS14530.
- GTP + 3 Water → 2,5-Diamino-6-hydroxy-4-(5-phosphoribosylamino)-pyrimidine + Formate + 2 proton + Diphosphate in the cytosol. GTP cyclohydrolase II (EC 3.5.4.25), encoded by 1265668.3.2336.peg.
- 2,5-Diamino-6-hydroxy-4-(5-phosphoribosylamino)-pyrimidine + Water + proton → 5-Amino-6-(5-phosphoribosylamino)uracil + Ammonium in the cytosol. diaminohydroxyphosphoribosylaminopyrimidine deaminase (EC 3.5.4.26), encoded by SA19_RS15890 and SA19_RS15890.
- ATP + GTP → AMP + Guanosine 3-diphosphate 5-triphosphate + proton in the cytosol. GTP diphosphokinase (EC 2.7.6.5), encoded by SA19_RS21720 or SA19_RS22745.
- Water + NMN → hydrogenphosphate + N-Ribosylnicotinamide in the cytosol. 5-Nucleotidase (dTMP) (EC 3.1.3.35, 3.1.3.5, 3.1.3.89), encoded by (SA19_RS23790 or SA19_RS15510 or SA19_RS12980) or SA19_RS13485.

Subsystem: Vitamin B2 metabolism